Transport, extracellular in an organism or community that the file does not name (part 2 of 4)
Subsystem of Skeletal Muscle ['T1(81446)'] (ACabbia/tissueModels-distance), a genome-scale metabolic model of an organism or community that the file does not name. It holds 611 reactions and 142 genes.
The model file names no subsystems; reactions are grouped by the subsystem or pathway that their identifiers have in BiGG, VMH, KEGG or MetaCyc, so a group may be only a fragment of its pathway.

- glycine [cytoplasm] + sodium(1+) [extracellular space] + L-valine [extracellular space] → glycine [extracellular space] + sodium(1+) [cytoplasm] + L-valine [cytoplasm]. Y+LAT2 Utilized transport, encoded by HGNC:11064.
- glycine [extracellular space] + sodium(1+) [extracellular space] + L-valine [cytoplasm] → glycine [cytoplasm] + sodium(1+) [cytoplasm] + L-valine [extracellular space]. Y+LAT2 Utilized transport, encoded by HGNC:11064.
- glycine [cytoplasm] + sodium(1+) [extracellular space] + L-threonine [extracellular space] → glycine [extracellular space] + sodium(1+) [cytoplasm] + L-threonine [cytoplasm]. Y+LAT2 Utilized transport, encoded by HGNC:11064.
- glycine [extracellular space] + sodium(1+) [extracellular space] + L-threonine [cytoplasm] → glycine [cytoplasm] + sodium(1+) [cytoplasm] + L-threonine [extracellular space]. Y+LAT2 Utilized transport, encoded by HGNC:11064.
- glycine [cytoplasm] + L-homoserine [extracellular space] + sodium(1+) [extracellular space] → glycine [extracellular space] + L-homoserine [cytoplasm] + sodium(1+) [cytoplasm]. Y+LAT2 Utilized transport, encoded by HGNC:11064.
- glycine [extracellular space] + L-lysinium(1+) [cytoplasm] + sodium(1+) [extracellular space] → glycine [cytoplasm] + L-lysinium(1+) [extracellular space] + sodium(1+) [cytoplasm]. Y+LAT2 Utilized transport, encoded by HGNC:11064.
- L-citrulline [cytoplasm] + L-lysinium(1+) [extracellular space] ⇌ L-citrulline [extracellular space] + L-lysinium(1+) [cytoplasm]. Y+LAT2 Utilized transport, encoded by HGNC:11064.
- L-citrulline [cytoplasm] + L-histidine [extracellular space] ⇌ L-citrulline [extracellular space] + L-histidine [cytoplasm]. Y+LAT2 Utilized transport, encoded by HGNC:11064.
- L-histidine [cytoplasm] + ornithine [extracellular space] ⇌ L-histidine [extracellular space] + ornithine [cytoplasm]. Y+LAT2 Utilized transport, encoded by HGNC:11064.
- L-histidine [extracellular space] → L-histidine [cytoplasm]. L-histidine transport via diffusion (extracellular to cytosol), encoded by HGNC:14679.
- glycine [extracellular space] + L-histidine [cytoplasm] + sodium(1+) [extracellular space] → glycine [cytoplasm] + L-histidine [extracellular space] + sodium(1+) [cytoplasm]. Y+LAT2 Utilized transport, encoded by HGNC:11064.
- gamma-aminobutyric acid [extracellular space] + 2 sodium(1+) [extracellular space] ⇌ gamma-aminobutyric acid [cytoplasm] + 2 sodium(1+) [cytoplasm]. 4-aminobutyrate reversible transport in via sodium symport (1:2), encoded by HGNC:11042 or HGNC:11044 or HGNC:11045 or HGNC:11046.
- gamma-aminobutyric acid [extracellular space] + proton [extracellular space] ⇌ gamma-aminobutyric acid [cytoplasm] + proton [cytoplasm]. 4-aminobutyrate reversible transport in via proton symport, encoded by HGNC:18761.
- gamma-aminobutyric acid [extracellular space] + chloride [extracellular space] + sodium(1+) [extracellular space] ⇌ gamma-aminobutyric acid [cytoplasm] + chloride [cytoplasm] + sodium(1+) [cytoplasm]. GABA transport by BGT, encoded by HGNC:11045.
- 2 chloride [extracellular space] + sodium(1+) [extracellular space] + ammonium [extracellular space] ⇌ 2 chloride [cytoplasm] + sodium(1+) [cytoplasm] + ammonium [cytoplasm]. Na+-K+-Cl- cotransport (NH4+), encoded by HGNC:10910 or HGNC:10911.
- 2 chloride [extracellular space] + potassium(1+) [extracellular space] + sodium(1+) [extracellular space] ⇌ 2 chloride [cytoplasm] + potassium(1+) [cytoplasm] + sodium(1+) [cytoplasm]. Na+-K+-Cl- cotransport, encoded by HGNC:10910 or HGNC:10911.
- D-aspartate(1-) [extracellular space] + proton [extracellular space] + potassium(1+) [cytoplasm] + 3 sodium(1+) [extracellular space] → D-aspartate(1-) [cytoplasm] + proton [cytoplasm] + potassium(1+) [extracellular space] + 3 sodium(1+) [cytoplasm]. D-aspartate transport via Na, H symport and K antiport, encoded by HGNC:10939 or HGNC:10940 or HGNC:10941 or HGNC:10944 or HGNC:10945.
- D-aspartate(1-) [cytoplasm] ⇌ D-aspartate(1-) [extracellular space]. D-aspartate transport, extracellular, no gene assigned.
- ATP(4-) [cytoplasm] + water [cytoplasm] + potassium(1+) [extracellular space] + sodium(1+) [cytoplasm] → ADP(3-) [cytoplasm] + proton [cytoplasm] + potassium(1+) [cytoplasm] + sodium(1+) [extracellular space] + hydrogenphosphate [cytoplasm]. Na+/K+ exchanging ATPase (EC 3.6.3.9), encoded by (HGNC:14073 and HGNC:804) or (HGNC:14073 and HGNC:808) or (HGNC:799 and HGNC:804) or (HGNC:799 and HGNC:805) or (HGNC:799 and HGNC:806) or (HGNC:799 and HGNC:808) or (HGNC:800 and HGNC:804) or (HGNC:800 and HGNC:805) or (HGNC:800 and HGNC:808) or (HGNC:801 and HGNC:804) or (HGNC:801 and HGNC:805).
- L-aspartate(1-) [extracellular space] + proton [extracellular space] + potassium(1+) [cytoplasm] + 3 sodium(1+) [extracellular space] → L-aspartate(1-) [cytoplasm] + proton [cytoplasm] + potassium(1+) [extracellular space] + 3 sodium(1+) [cytoplasm]. L-aspartate transport via Na, H symport and K antiport, encoded by HGNC:10939 or HGNC:10940 or HGNC:10941 or HGNC:10944 or HGNC:10945.
- calcium(2+) [extracellular space] + potassium(1+) [extracellular space] + 4 sodium(1+) [cytoplasm] ⇌ calcium(2+) [cytoplasm] + potassium(1+) [cytoplasm] + 4 sodium(1+) [extracellular space]. Na+/Ca2+-K+ exchange, encoded by HGNC:10975 or HGNC:10976 or HGNC:10977 or HGNC:10978.
- ATP(4-) [cytoplasm] + calcium(2+) [cytoplasm] + water [cytoplasm] → ADP(3-) [cytoplasm] + calcium(2+) [extracellular space] + proton [extracellular space] + hydrogenphosphate [cytoplasm]. Ca ATPase, encoded by HGNC:814 or HGNC:815 or HGNC:816 or HGNC:817.
- calcium(2+) [cytoplasm] + 3 sodium(1+) [extracellular space] ⇌ calcium(2+) [extracellular space] + 3 sodium(1+) [cytoplasm]. calcium / sodium antiporter (1:3), reversible, encoded by HGNC:11068 or HGNC:11069 or HGNC:11070.
- 2-oxoglutarate(2-) [extracellular space] + 3 sodium(1+) [extracellular space] ⇌ 2-oxoglutarate(2-) [cytoplasm] + 3 sodium(1+) [cytoplasm]. AKG transport via sodium symport, encoded by HGNC:14430.
- L-ascorbate [extracellular space] + sodium(1+) [extracellular space] ⇌ L-ascorbate [cytoplasm] + sodium(1+) [cytoplasm]. L-ascorbate transport via proton symport, encoded by HGNC:10973 or HGNC:10974.
- L-ascorbate [extracellular space] ⇌ L-ascorbate [cytoplasm]. L-ascorbate transport via facilitated diffusion, no gene assigned.
- citrate(3-) [extracellular space] + 2 sodium(1+) [extracellular space] ⇌ citrate(3-) [cytoplasm] + 2 sodium(1+) [cytoplasm]. citrate transport via sodium symport, encoded by HGNC:10917.
- citrate(3-) [extracellular space] + proton [extracellular space] ⇌ citrate(3-) [cytoplasm] + proton [cytoplasm]. Active transport, no gene assigned.
- citrate(3-) [extracellular space] + 4 sodium(1+) [extracellular space] ⇌ citrate(3-) [cytoplasm] + 4 sodium(1+) [cytoplasm]. citrate transport via sodium symport, encoded by HGNC:23089.
- creatine [extracellular space] + 2 sodium(1+) [extracellular space] ⇌ creatine [cytoplasm] + 2 sodium(1+) [cytoplasm]. Creatine transport (sodium symport) (2:1), encoded by HGNC:11055.
- creatine [cytoplasm] ⇌ creatine [extracellular space]. Neurotransmitter:Sodium Symporter (NSS) TCDB:2.A.22.3.4, encoded by HGNC:11055.
- palmitate [cytoplasm] + sodium(1+) [cytoplasm] ⇌ palmitate [extracellular space] + sodium(1+) [extracellular space]. fatty acid electroneutral transport, encoded by HGNC:10995 or HGNC:10997 or HGNC:10998.
- (R)-carnitine [extracellular space] + sodium(1+) [extracellular space] → (R)-carnitine [cytoplasm] + sodium(1+) [cytoplasm]. L-carnitine inward transport by Na+ symport, encoded by HGNC:10969.
- (R)-carnitine [extracellular space] ⇌ (R)-carnitine [cytoplasm]. L-carnitine reversible transport, encoded by HGNC:10969.
- sodium(1+) [cytoplasm] + oleate [cytoplasm] ⇌ sodium(1+) [extracellular space] + oleate [extracellular space]. fatty acid electroneutral transport, encoded by HGNC:10995.
- sodium(1+) [cytoplasm] + stearate [cytoplasm] ⇌ sodium(1+) [extracellular space] + stearate [extracellular space]. fatty acid electroneutral transport, encoded by HGNC:10995.
- arachidate [cytoplasm] + sodium(1+) [cytoplasm] ⇌ arachidate [extracellular space] + sodium(1+) [extracellular space]. fatty acid electroneutral transport, encoded by HGNC:10999.
- arachidate [extracellular space] → arachidate [cytoplasm]. arachidate transport by FAT, no gene assigned.
- arachidonate [cytoplasm] + sodium(1+) [cytoplasm] ⇌ arachidonate [extracellular space] + sodium(1+) [extracellular space]. fatty acid electroneutral transport, encoded by HGNC:10999.
- arachidonate [extracellular space] ⇌ arachidonate [cytoplasm]. fatty acid transport via diffusion, encoded by HGNC:10999.
- arachidonate [extracellular space] + ATP(4-) [cytoplasm] + coenzyme A(4-) [cytoplasm] → AMP(2-) [cytoplasm] + arachidonoyl-CoA(4-) [cytoplasm] + diphosphate(3-) [cytoplasm]. arachidonate (n-C18:1) transport by FATP, encoded by HGNC:10995 or HGNC:10998.
- all-cis-docosa-7,10,13,16-tetraenoic acid [cytoplasm] + sodium(1+) [cytoplasm] ⇌ all-cis-docosa-7,10,13,16-tetraenoic acid [extracellular space] + sodium(1+) [extracellular space]. fatty acid electroneutral transport, encoded by HGNC:10996 or HGNC:10999.
- all-cis-docosa-7,10,13,16-tetraenoic acid [extracellular space] ⇌ all-cis-docosa-7,10,13,16-tetraenoic acid [cytoplasm]. fatty acid transport via diffusion, no gene assigned.
- (4Z,7Z,10Z,13Z,16Z,19Z)-docosahexaenoate [cytoplasm] + sodium(1+) [cytoplasm] ⇌ (4Z,7Z,10Z,13Z,16Z,19Z)-docosahexaenoate [extracellular space] + sodium(1+) [extracellular space]. fatty acid electroneutral transport, encoded by HGNC:10996 or HGNC:10999.
- (4Z,7Z,10Z,13Z,16Z,19Z)-docosahexaenoate [extracellular space] ⇌ (4Z,7Z,10Z,13Z,16Z,19Z)-docosahexaenoate [cytoplasm]. fatty acid transport via diffusion, no gene assigned.
- lignocerate [cytoplasm] + sodium(1+) [cytoplasm] ⇌ lignocerate [extracellular space] + sodium(1+) [extracellular space]. fatty acid electroneutral transport, encoded by HGNC:10996 or HGNC:10999.
- ATP(4-) [cytoplasm] + coenzyme A(4-) [cytoplasm] + lignocerate [extracellular space] → AMP(2-) [cytoplasm] + diphosphate(3-) [cytoplasm] + tetracosanoyl-CoA(4-) [cytoplasm]. lignocerate transport by FATP, encoded by HGNC:10995 or HGNC:10996.
- sodium(1+) [cytoplasm] + (15Z)-tetracosenoate [cytoplasm] ⇌ sodium(1+) [extracellular space] + (15Z)-tetracosenoate [extracellular space]. fatty acid electroneutral transport, encoded by HGNC:10996 or HGNC:10999.
- D-glucopyranose [extracellular space] + sodium(1+) [extracellular space] ⇌ D-glucopyranose [cytoplasm] + sodium(1+) [cytoplasm]. glucose transport via sodium symport, encoded by HGNC:11037 or HGNC:11038 or HGNC:22146 or HGNC:23091 or HGNC:23155 or HGNC:28750.
- D-glucopyranose [extracellular space] + 2 proton [extracellular space] ⇌ D-glucopyranose [cytoplasm] + 2 proton [cytoplasm]. D-glucose transport in via proton symport, encoded by HGNC:11036.
- myo-inositol [extracellular space] + sodium(1+) [extracellular space] ⇌ myo-inositol [cytoplasm] + sodium(1+) [cytoplasm]. inositol transport via sodium symport, encoded by HGNC:11038.
- D-mannose [extracellular space] + sodium(1+) [extracellular space] ⇌ D-mannose [cytoplasm] + sodium(1+) [cytoplasm]. D-mannose transport via sodium cotransport, encoded by HGNC:22146 or HGNC:23155.
- D-mannose [extracellular space] ⇌ D-mannose [cytoplasm]. mannose transport (uniport), encoded by HGNC:11005 or HGNC:11006 or HGNC:11007.
- sodium(1+) [extracellular space] ⇌ sodium(1+) [cytoplasm]. sodium transport (uniport), encoded by HGNC:11036 or HGNC:11038 or HGNC:11040.
- 2 sodium(1+) [extracellular space] + sulfate [extracellular space] ⇌ 2 sodium(1+) [cytoplasm] + sulfate [cytoplasm]. sulfate transport via sodium symport, encoded by HGNC:15827.
- 2 sodium(1+) [extracellular space] + succinate(2-) [extracellular space] ⇌ 2 sodium(1+) [cytoplasm] + succinate(2-) [cytoplasm]. succinate transport via sodium symport, encoded by HGNC:10917.
- 2 sodium(1+) [extracellular space] + taurine [extracellular space] ⇌ 2 sodium(1+) [cytoplasm] + taurine [cytoplasm]. taurine transport (sodium symport) (2:1), encoded by HGNC:11052.
- sodium(1+) [extracellular space] + pantothenic acid [extracellular space] ⇌ sodium(1+) [cytoplasm] + pantothenic acid [cytoplasm]. Active transport, no gene assigned.
- 1.5 sodium(1+) [extracellular space] + hydrogenphosphate [extracellular space] ⇌ 1.5 sodium(1+) [cytoplasm] + hydrogenphosphate [cytoplasm]. phosphate transport in/out via Na+ symporter, encoded by HGNC:10946 or HGNC:10947.
- 3 hydrogencarbonate [extracellular space] + sodium(1+) [extracellular space] ⇌ 3 hydrogencarbonate [cytoplasm] + sodium(1+) [cytoplasm]. Bicarbonate transport (Na/HCO3 1:3 cotransport), encoded by HGNC:11030.
- bilirubin(2-) [extracellular space] + hydrogencarbonate [cytoplasm] ⇌ bilirubin(2-) [cytoplasm] + hydrogencarbonate [extracellular space]. bilirubin transport via bicarbonate countertransport, encoded by HGNC:10959.
- 17beta-estradiol 3-glucosiduronic acid [extracellular space] + hydrogencarbonate [cytoplasm] ⇌ 17beta-estradiol 3-glucosiduronic acid [cytoplasm] + hydrogencarbonate [extracellular space]. estradiol glucuronide transport via bicarbonate countertransport, encoded by HGNC:10953 or HGNC:10956 or HGNC:10959 or HGNC:10961 or HGNC:13819.
- taurolithocholic acid sulfate(2-) [extracellular space] + glutathionate(1-) [cytoplasm] + hydrogencarbonate [cytoplasm] ⇌ taurolithocholic acid sulfate(2-) [cytoplasm] + glutathionate(1-) [extracellular space] + hydrogencarbonate [extracellular space]. Resistance-Nodulation-Cell Division (RND) TCDB:2.A.60.1.14, encoded by HGNC:10956.
- taurolithocholic acid sulfate(2-) [extracellular space] + glutathionyl-leuc4 [cytoplasm] + hydrogencarbonate [cytoplasm] ⇌ taurolithocholic acid sulfate(2-) [cytoplasm] + glutathionyl-leuc4 [extracellular space] + hydrogencarbonate [extracellular space]. Resistance-Nodulation-Cell Division (RND) TCDB:2.A.60.1.14, encoded by HGNC:10956.
- glutathionyl-leuc4 [cytoplasm] + hydrogencarbonate [cytoplasm] + leukotriene A4(1-) [extracellular space] ⇌ glutathionyl-leuc4 [extracellular space] + hydrogencarbonate [extracellular space] + leukotriene A4(1-) [cytoplasm]. Resistance-Nodulation-Cell Division (RND) TCDB:2.A.60.1.5, encoded by HGNC:10959.
- glutathionyl-leuc4 [cytoplasm] + hydrogencarbonate [cytoplasm] + leukotriene B4(1-) [extracellular space] ⇌ glutathionyl-leuc4 [extracellular space] + hydrogencarbonate [extracellular space] + leukotriene B4(1-) [cytoplasm]. Resistance-Nodulation-Cell Division (RND) TCDB:2.A.60.1.5, encoded by HGNC:10959.
- glutathionyl-leuc4 [extracellular space] + hydrogencarbonate [extracellular space] + histaminium [cytoplasm] ⇌ glutathionyl-leuc4 [cytoplasm] + hydrogencarbonate [cytoplasm] + histaminium [extracellular space]. Resistance-Nodulation-Cell Division (RND) TCDB:2.A.60.1.14, encoded by HGNC:10956.
- glutathionyl-leuc4 [cytoplasm] + ATP(4-) [cytoplasm] + water [cytoplasm] → glutathionyl-leuc4 [extracellular space] + ADP(3-) [cytoplasm] + proton [cytoplasm] + hydrogenphosphate [cytoplasm]. ATP-binding Cassette (ABC) TCDB:3.A.1.208.15, encoded by HGNC:56.
- glutathionyl-leuc4 [extracellular space] + dopaminium(1+) [cytoplasm] + hydrogencarbonate [extracellular space] ⇌ glutathionyl-leuc4 [cytoplasm] + dopaminium(1+) [extracellular space] + hydrogencarbonate [cytoplasm]. Resistance-Nodulation-Cell Division (RND) TCDB:2.A.60.1.14, encoded by HGNC:10956.
- dopaminium(1+) [extracellular space] ⇌ dopaminium(1+) [cytoplasm]. Dopamine uniport, encoded by HGNC:10966 or HGNC:10967 or HGNC:10969.
- dopaminium(1+) [extracellular space] + glutathionate(1-) [cytoplasm] + hydrogencarbonate [cytoplasm] ⇌ dopaminium(1+) [cytoplasm] + glutathionate(1-) [extracellular space] + hydrogencarbonate [extracellular space]. Resistance-Nodulation-Cell Division (RND) TCDB:2.A.60.1.14, encoded by HGNC:10956.
- S-glutathionyl-ethacrynic-acid [extracellular space] + dopaminium(1+) [cytoplasm] + hydrogencarbonate [extracellular space] ⇌ S-glutathionyl-ethacrynic-acid [cytoplasm] + dopaminium(1+) [extracellular space] + hydrogencarbonate [cytoplasm]. Resistance-Nodulation-Cell Division (RND) TCDB:2.A.60.1.14, encoded by HGNC:10956.
- S-glutathionyl-ethacrynic-acid [cytoplasm] + ATP(4-) [cytoplasm] + water [cytoplasm] → S-glutathionyl-ethacrynic-acid [extracellular space] + ADP(3-) [cytoplasm] + proton [cytoplasm] + hydrogenphosphate [cytoplasm]. ATP-binding Cassette (ABC) TCDB:3.A.1.208.15, encoded by HGNC:56.
- S-glutathionyl-ethacrynic-acid [extracellular space] + hydrogencarbonate [extracellular space] + histaminium [cytoplasm] ⇌ S-glutathionyl-ethacrynic-acid [cytoplasm] + hydrogencarbonate [cytoplasm] + histaminium [extracellular space]. Resistance-Nodulation-Cell Division (RND) TCDB:2.A.60.1.14, encoded by HGNC:10956.
- glutathionate(1-) [cytoplasm] + hydrogencarbonate [cytoplasm] + leukotriene C4(2-) [extracellular space] ⇌ glutathionate(1-) [extracellular space] + hydrogencarbonate [extracellular space] + leukotriene C4(2-) [cytoplasm]. Resistance-Nodulation-Cell Division (RND) TCDB:2.A.60.1.5, encoded by HGNC:10959.
- glutathionate(1-) [cytoplasm] + hydrogencarbonate [cytoplasm] + histaminium [extracellular space] ⇌ glutathionate(1-) [extracellular space] + hydrogencarbonate [extracellular space] + histaminium [cytoplasm]. Resistance-Nodulation-Cell Division (RND) TCDB:2.A.60.1.14, encoded by HGNC:10956.
- glutathionate(1-) [cytoplasm] + hydrogencarbonate [cytoplasm] + noradrenaline [extracellular space] ⇌ glutathionate(1-) [extracellular space] + hydrogencarbonate [extracellular space] + noradrenaline [cytoplasm]. Resistance-Nodulation-Cell Division (RND) TCDB:2.A.60.1.14, encoded by HGNC:10956.
- S-(2,4-dinitrophenyl)glutathione [extracellular space] + hydrogencarbonate [extracellular space] + histaminium [cytoplasm] ⇌ S-(2,4-dinitrophenyl)glutathione [cytoplasm] + hydrogencarbonate [cytoplasm] + histaminium [extracellular space]. Resistance-Nodulation-Cell Division (RND) TCDB:2.A.60.1.14, encoded by HGNC:10956.
- S-(2,4-dinitrophenyl)glutathione [cytoplasm] + ATP(4-) [cytoplasm] + water [cytoplasm] → S-(2,4-dinitrophenyl)glutathione [extracellular space] + ADP(3-) [cytoplasm] + proton [cytoplasm] + hydrogenphosphate [cytoplasm]. ATP-binding Cassette (ABC) TCDB:3.A.1.208.15, encoded by HGNC:56.
- S-(2,4-dinitrophenyl)glutathione [extracellular space] + hydrogencarbonate [extracellular space] + noradrenaline [cytoplasm] ⇌ S-(2,4-dinitrophenyl)glutathione [cytoplasm] + hydrogencarbonate [cytoplasm] + noradrenaline [extracellular space]. Resistance-Nodulation-Cell Division (RND) TCDB:2.A.60.1.14, encoded by HGNC:10956.
- folic acid [extracellular space] + hydrogencarbonate [cytoplasm] ⇌ folic acid [cytoplasm] + hydrogencarbonate [extracellular space]. folate transport by OATP, encoded by HGNC:10956 or HGNC:10959.
- folic acid [extracellular space] + water [cytoplasm] ⇌ folic acid [cytoplasm] + water [extracellular space]. folate transport via anion exchange, encoded by HGNC:10937.
- ATP(4-) [cytoplasm] + folic acid [cytoplasm] + water [cytoplasm] → ADP(3-) [cytoplasm] + folic acid [extracellular space] + proton [cytoplasm] + hydrogenphosphate [cytoplasm]. folate transport by ABCA11, encoded by HGNC:14639 or HGNC:45 or HGNC:51 or HGNC:53 or HGNC:55 or HGNC:56 or HGNC:74.
- folic acid [extracellular space] + sulfate [cytoplasm] ⇌ folic acid [cytoplasm] + sulfate [extracellular space]. folate transport by OATS, encoded by HGNC:10971 or HGNC:10972 or HGNC:18120.
- oxalate(2-) [cytoplasm] + 2 sulfate [extracellular space] → oxalate(2-) [extracellular space] + 2 sulfate [cytoplasm]. sulfate transport via oxalate countertransport (2:1), encoded by HGNC:14472.
- noradrenaline [extracellular space] ⇌ noradrenaline [cytoplasm]. Norepinephrine uniport, encoded by HGNC:10967 or HGNC:10966 or HGNC:10966 or HGNC:10963.
- histaminium [extracellular space] ⇌ histaminium [cytoplasm]. Histamine uniport, encoded by HGNC:10966 or HGNC:10967 or HGNC:10969.
- leukotriene C4(2-) [extracellular space] ⇌ leukotriene C4(2-) [cytoplasm]. Organic anion transporter 5 Utilized transport, encoded by HGNC:18057.
- leukotriene B4(1-) [extracellular space] ⇌ leukotriene B4(1-) [cytoplasm]. leukotriene B4 transport, encoded by HGNC:18057.
- leukotriene A4(1-) [extracellular space] ⇌ leukotriene A4(1-) [cytoplasm]. leukotriene A4 transport, encoded by HGNC:18057.
- 5-oxoprolinate [extracellular space] + 2 sodium(1+) [extracellular space] ⇌ 5-oxoprolinate [cytoplasm] + 2 sodium(1+) [cytoplasm]. Transport of 5-oxoprolinate, no gene assigned.
- sodium(1+) [extracellular space] + nicotinic acid [extracellular space] ⇌ sodium(1+) [cytoplasm] + nicotinic acid [cytoplasm]. nicotinate transport by SMCT1, encoded by HGNC:19119.
- L-glutamate(1-) [extracellular space] + proton [extracellular space] + potassium(1+) [cytoplasm] + 3 sodium(1+) [extracellular space] → L-glutamate(1-) [cytoplasm] + proton [cytoplasm] + potassium(1+) [extracellular space] + 3 sodium(1+) [cytoplasm]. Glutamate transport via Na, H symport and K antiport, encoded by HGNC:10939 or HGNC:10940 or HGNC:10941 or HGNC:10944 or HGNC:10945.
- L-cystine [extracellular space] + L-glutamate(1-) [cytoplasm] → L-cystine [cytoplasm] + L-glutamate(1-) [extracellular space]. L-cystine/L-glutamate exchanger, encoded by HGNC:11026 and HGNC:11059.
- L-glutamate(1-) [extracellular space] + sodium(1+) [extracellular space] + L-proline [cytoplasm] → L-glutamate(1-) [cytoplasm] + sodium(1+) [cytoplasm] + L-proline [extracellular space]. glutamate intake by system ASCT-1 transporter, encoded by HGNC:10942.
- ATP(4-) [cytoplasm] + L-glutamate(1-) [cytoplasm] + water [cytoplasm] → ADP(3-) [cytoplasm] + L-glutamate(1-) [extracellular space] + proton [cytoplasm] + hydrogenphosphate [cytoplasm]. L-glutamate secretion via secretory vesicle (ATP driven) (EC 3.6.3.21), encoded by HGNC:16703 or HGNC:16704 or HGNC:20151.
- L-glutamate(1-) [cytoplasm] + orotate [extracellular space] ⇌ L-glutamate(1-) [extracellular space] + orotate [cytoplasm]. Orotate-Glutamate Antiport, encoded by HGNC:10971.
- orotate [extracellular space] ⇌ orotate [cytoplasm]. Postulated transport reaction, no gene assigned.
- sodium(1+) [extracellular space] + L-proline [extracellular space] + L-serine [cytoplasm] → sodium(1+) [cytoplasm] + L-proline [cytoplasm] + L-serine [extracellular space]. Y+LAT2 Utilized transport, encoded by HGNC:11064.
- sodium(1+) [extracellular space] + L-proline [cytoplasm] + L-serine [extracellular space] → sodium(1+) [cytoplasm] + L-proline [extracellular space] + L-serine [cytoplasm]. Y+LAT2 Utilized transport, encoded by HGNC:11064.
- L-methionine [cytoplasm] + sodium(1+) [extracellular space] + L-proline [extracellular space] → L-methionine [extracellular space] + sodium(1+) [cytoplasm] + L-proline [cytoplasm]. Y+LAT2 Utilized transport, encoded by HGNC:11064.
- L-methionine [extracellular space] + sodium(1+) [extracellular space] + L-serine [cytoplasm] → L-methionine [cytoplasm] + sodium(1+) [cytoplasm] + L-serine [extracellular space]. Y+LAT2 Utilized transport, encoded by HGNC:11064.
- L-methionine [cytoplasm] + sodium(1+) [extracellular space] + L-serine [extracellular space] → L-methionine [extracellular space] + sodium(1+) [cytoplasm] + L-serine [cytoplasm]. Y+LAT2 Utilized transport, encoded by HGNC:11064.
- L-methionine [extracellular space] + sodium(1+) [extracellular space] + L-tryptophan [cytoplasm] → L-methionine [cytoplasm] + sodium(1+) [cytoplasm] + L-tryptophan [extracellular space]. Y+LAT2 Utilized transport, encoded by HGNC:11064.
- L-methionine [cytoplasm] + sodium(1+) [extracellular space] + L-tryptophan [extracellular space] → L-methionine [extracellular space] + sodium(1+) [cytoplasm] + L-tryptophan [cytoplasm]. Y+LAT2 Utilized transport, encoded by HGNC:11064.
- L-methionine [extracellular space] + sodium(1+) [extracellular space] + L-phenylalanine [cytoplasm] → L-methionine [cytoplasm] + sodium(1+) [cytoplasm] + L-phenylalanine [extracellular space]. Y+LAT2 Utilized transport, encoded by HGNC:11064.
- L-methionine [cytoplasm] + sodium(1+) [extracellular space] + L-phenylalanine [extracellular space] → L-methionine [extracellular space] + sodium(1+) [cytoplasm] + L-phenylalanine [cytoplasm]. Y+LAT2 Utilized transport, encoded by HGNC:11064.
- L-methionine [extracellular space] + sodium(1+) [extracellular space] + L-tyrosine [cytoplasm] → L-methionine [cytoplasm] + sodium(1+) [cytoplasm] + L-tyrosine [extracellular space]. Y+LAT2 Utilized transport, encoded by HGNC:11064.
- L-methionine [cytoplasm] + sodium(1+) [extracellular space] + L-tyrosine [extracellular space] → L-methionine [extracellular space] + sodium(1+) [cytoplasm] + L-tyrosine [cytoplasm]. Y+LAT2 Utilized transport, encoded by HGNC:11064.
- L-leucine [cytoplasm] + L-methionine [extracellular space] + sodium(1+) [extracellular space] → L-leucine [extracellular space] + L-methionine [cytoplasm] + sodium(1+) [cytoplasm]. Y+LAT2 Utilized transport, encoded by HGNC:11064.
- L-leucine [extracellular space] + sodium(1+) [extracellular space] + L-serine [cytoplasm] → L-leucine [cytoplasm] + sodium(1+) [cytoplasm] + L-serine [extracellular space]. Y+LAT2 Utilized transport, encoded by HGNC:11064.
- L-leucine [cytoplasm] + sodium(1+) [extracellular space] + L-serine [extracellular space] → L-leucine [extracellular space] + sodium(1+) [cytoplasm] + L-serine [cytoplasm]. Y+LAT2 Utilized transport, encoded by HGNC:11064.
- L-leucine [extracellular space] + L-methionine [cytoplasm] + sodium(1+) [extracellular space] → L-leucine [cytoplasm] + L-methionine [extracellular space] + sodium(1+) [cytoplasm]. Y+LAT2 Utilized transport, encoded by HGNC:11064.
- L-leucine [cytoplasm] + sodium(1+) [extracellular space] + L-tryptophan [extracellular space] → L-leucine [extracellular space] + sodium(1+) [cytoplasm] + L-tryptophan [cytoplasm]. Y+LAT2 Utilized transport, encoded by HGNC:11064.
- L-leucine [extracellular space] + sodium(1+) [extracellular space] + L-tryptophan [cytoplasm] → L-leucine [cytoplasm] + sodium(1+) [cytoplasm] + L-tryptophan [extracellular space]. Y+LAT2 Utilized transport, encoded by HGNC:11064.
- L-leucine [cytoplasm] + sodium(1+) [extracellular space] + L-phenylalanine [extracellular space] → L-leucine [extracellular space] + sodium(1+) [cytoplasm] + L-phenylalanine [cytoplasm]. Y+LAT2 Utilized transport, encoded by HGNC:11064.
- L-leucine [extracellular space] + sodium(1+) [extracellular space] + L-phenylalanine [cytoplasm] → L-leucine [cytoplasm] + sodium(1+) [cytoplasm] + L-phenylalanine [extracellular space]. Y+LAT2 Utilized transport, encoded by HGNC:11064.
- L-leucine [cytoplasm] + sodium(1+) [extracellular space] + L-tyrosine [extracellular space] → L-leucine [extracellular space] + sodium(1+) [cytoplasm] + L-tyrosine [cytoplasm]. Y+LAT2 Utilized transport, encoded by HGNC:11064.
- L-leucine [extracellular space] + sodium(1+) [extracellular space] + L-tyrosine [cytoplasm] → L-leucine [cytoplasm] + sodium(1+) [cytoplasm] + L-tyrosine [extracellular space]. Y+LAT2 Utilized transport, encoded by HGNC:11064.
- L-leucine [cytoplasm] + sodium(1+) [extracellular space] + L-proline [extracellular space] → L-leucine [extracellular space] + sodium(1+) [cytoplasm] + L-proline [cytoplasm]. Y+LAT2 Utilized transport, encoded by HGNC:11064.
- L-leucine [extracellular space] + sodium(1+) [extracellular space] + L-proline [cytoplasm] → L-leucine [cytoplasm] + sodium(1+) [cytoplasm] + L-proline [extracellular space]. Y+LAT2 Utilized transport, encoded by HGNC:11064.
- L-leucine [cytoplasm] + sodium(1+) [extracellular space] + L-valine [extracellular space] → L-leucine [extracellular space] + sodium(1+) [cytoplasm] + L-valine [cytoplasm]. Y+LAT2 Utilized transport, encoded by HGNC:11064.
- L-leucine [extracellular space] + sodium(1+) [extracellular space] + L-valine [cytoplasm] → L-leucine [cytoplasm] + sodium(1+) [cytoplasm] + L-valine [extracellular space]. Y+LAT2 Utilized transport, encoded by HGNC:11064.
- L-leucine [cytoplasm] + sodium(1+) [extracellular space] + L-threonine [extracellular space] → L-leucine [extracellular space] + sodium(1+) [cytoplasm] + L-threonine [cytoplasm]. Y+LAT2 Utilized transport, encoded by HGNC:11064.
- L-leucine [extracellular space] + sodium(1+) [extracellular space] + L-threonine [cytoplasm] → L-leucine [cytoplasm] + sodium(1+) [cytoplasm] + L-threonine [extracellular space]. Y+LAT2 Utilized transport, encoded by HGNC:11064.
- L-homoserine [extracellular space] + L-leucine [cytoplasm] + sodium(1+) [extracellular space] → L-homoserine [cytoplasm] + L-leucine [extracellular space] + sodium(1+) [cytoplasm]. Y+LAT2 Utilized transport, encoded by HGNC:11064.
- L-homoserine [cytoplasm] + sodium(1+) [extracellular space] + L-serine [extracellular space] → L-homoserine [extracellular space] + sodium(1+) [cytoplasm] + L-serine [cytoplasm]. Y+LAT2 Utilized transport, encoded by HGNC:11064.
- L-homoserine [extracellular space] + sodium(1+) [extracellular space] + L-serine [cytoplasm] → L-homoserine [cytoplasm] + sodium(1+) [cytoplasm] + L-serine [extracellular space]. Y+LAT2 Utilized transport, encoded by HGNC:11064.
- L-homoserine [cytoplasm] + L-methionine [extracellular space] + sodium(1+) [extracellular space] → L-homoserine [extracellular space] + L-methionine [cytoplasm] + sodium(1+) [cytoplasm]. Y+LAT2 Utilized transport, encoded by HGNC:11064.
- L-homoserine [extracellular space] + L-methionine [cytoplasm] + sodium(1+) [extracellular space] → L-homoserine [cytoplasm] + L-methionine [extracellular space] + sodium(1+) [cytoplasm]. Y+LAT2 Utilized transport, encoded by HGNC:11064.
- L-homoserine [cytoplasm] + sodium(1+) [extracellular space] + L-tryptophan [extracellular space] → L-homoserine [extracellular space] + sodium(1+) [cytoplasm] + L-tryptophan [cytoplasm]. Y+LAT2 Utilized transport, encoded by HGNC:11064.
- L-homoserine [extracellular space] + sodium(1+) [extracellular space] + L-tryptophan [cytoplasm] → L-homoserine [cytoplasm] + sodium(1+) [cytoplasm] + L-tryptophan [extracellular space]. Y+LAT2 Utilized transport, encoded by HGNC:11064.
- L-homoserine [cytoplasm] + sodium(1+) [extracellular space] + L-phenylalanine [extracellular space] → L-homoserine [extracellular space] + sodium(1+) [cytoplasm] + L-phenylalanine [cytoplasm]. Y+LAT2 Utilized transport, encoded by HGNC:11064.
- L-homoserine [extracellular space] + sodium(1+) [extracellular space] + L-phenylalanine [cytoplasm] → L-homoserine [cytoplasm] + sodium(1+) [cytoplasm] + L-phenylalanine [extracellular space]. Y+LAT2 Utilized transport, encoded by HGNC:11064.
- L-homoserine [cytoplasm] + sodium(1+) [extracellular space] + L-tyrosine [extracellular space] → L-homoserine [extracellular space] + sodium(1+) [cytoplasm] + L-tyrosine [cytoplasm]. Y+LAT2 Utilized transport, encoded by HGNC:11064.
- L-homoserine [extracellular space] + sodium(1+) [extracellular space] + L-tyrosine [cytoplasm] → L-homoserine [cytoplasm] + sodium(1+) [cytoplasm] + L-tyrosine [extracellular space]. Y+LAT2 Utilized transport, encoded by HGNC:11064.
- L-homoserine [cytoplasm] + L-leucine [extracellular space] + sodium(1+) [extracellular space] → L-homoserine [extracellular space] + L-leucine [cytoplasm] + sodium(1+) [cytoplasm]. Y+LAT2 Utilized transport, encoded by HGNC:11064.
- L-homoserine [extracellular space] + sodium(1+) [extracellular space] + L-proline [cytoplasm] → L-homoserine [cytoplasm] + sodium(1+) [cytoplasm] + L-proline [extracellular space]. Y+LAT2 Utilized transport, encoded by HGNC:11064.
- L-homoserine [cytoplasm] + sodium(1+) [extracellular space] + L-proline [extracellular space] → L-homoserine [extracellular space] + sodium(1+) [cytoplasm] + L-proline [cytoplasm]. Y+LAT2 Utilized transport, encoded by HGNC:11064.
- L-homoserine [extracellular space] + sodium(1+) [extracellular space] + L-valine [cytoplasm] → L-homoserine [cytoplasm] + sodium(1+) [cytoplasm] + L-valine [extracellular space]. Y+LAT2 Utilized transport, encoded by HGNC:11064.
- L-homoserine [cytoplasm] + sodium(1+) [extracellular space] + L-valine [extracellular space] → L-homoserine [extracellular space] + sodium(1+) [cytoplasm] + L-valine [cytoplasm]. Y+LAT2 Utilized transport, encoded by HGNC:11064.
- L-homoserine [extracellular space] + sodium(1+) [extracellular space] + L-threonine [cytoplasm] → L-homoserine [cytoplasm] + sodium(1+) [cytoplasm] + L-threonine [extracellular space]. Y+LAT2 Utilized transport, encoded by HGNC:11064.
- L-homoserine [cytoplasm] + sodium(1+) [extracellular space] + L-threonine [extracellular space] → L-homoserine [extracellular space] + sodium(1+) [cytoplasm] + L-threonine [cytoplasm]. Y+LAT2 Utilized transport, encoded by HGNC:11064.
- L-homoserine [extracellular space] + L-isoleucine [cytoplasm] + sodium(1+) [extracellular space] → L-homoserine [cytoplasm] + L-isoleucine [extracellular space] + sodium(1+) [cytoplasm]. Y+LAT2 Utilized transport, encoded by HGNC:11064.